One subsystem of Path2Models BMID000000140900, a genome-scale metabolic model of Hyphomicrobium denitrificans (strain ATCC 51888 / DSM 1869 / NCIB 11706 / TK 0415): 1 reaction and 4 genes.
The model assigns no subsystems; reactions are grouped by the KEGG pathway of their KEGG reaction, so a group may be only a fragment of its pathway. Arrows are two-way because the pipeline did not curate directions.

reaction | equation | compartment | EC | gene rule | PMID
Acetyl-CoA:carbon-dioxide ligase (ADP-forming) | H(+) + malonyl-CoA(5-) + ADP + phosphate ⇌ acetyl-CoA(4-) + ATP + bicarbonate | intracellular | 6.4.1.2 | Hden_0837 or Hden_0838 or Hden_2317 or Hden_3176 | -

Genes: Hden_0837, Hden_0838, Hden_2317, Hden_3176

Subsystem: Aflatoxin biosynthesis